Cardiolipin Biosynthesis CL(18:1(11Z)/16:1(9Z)/18:1(9Z)/16:0) (SMP0093936, PW094957)

Organism: Rattus norvegicus
Category: Metabolic

Summary:
Cardiolipin (CL) is an important component of the inner mitochondrial membrane where it constitutes about 20% of the total lipid composition. It is essential for the optimal function of numerous enzymes that are involved in mitochondrial energy metabolism (Wikipedia). Cardiolipin biosynthesis occurs mainly in the mitochondria, but there also exists an alternative synthesis route for CDP-diacylglycerol that takes place in the endoplasmic reticulum. This second route may supplement this pathway. All membrane-localized enzymes are coloured dark green in the image. First, dihydroxyacetone phosphate (or glycerone phosphate) from glycolysis is used by the cytosolic enzyme glycerol-3-phosphate dehydrogenase [NAD(+)] to synthesize sn-glycerol 3-phosphate. Second, the mitochondrial outer membrane enzyme glycerol-3-phosphate acyltransferase esterifies an acyl-group to the sn-1 position of sn-glycerol 3-phosphate to form 1-acyl-sn-glycerol 3-phosphate (lysophosphatidic acid or LPA). Third, the enzyme 1-acyl-sn-glycerol-3-phosphate acyltransferase converts LPA into phosphatidic acid (PA or 1,2-diacyl-sn-glycerol 3-phosphate) by esterifying an acyl-group to the sn-2 position of the glycerol backbone. PA is then transferred to the inner mitochondrial membrane to continue cardiolipin synthesis. Fourth, magnesium-dependent phosphatidate cytidylyltransferase catalyzes the conversion of PA into CDP-diacylglycerol. Fifth, CDP-diacylglycerol--glycerol-3-phosphate 3-phosphatidyltransferase synthesizes phosphatidylglycerophosphate (PGP). Sixth, phosphatidylglycerophosphatase and protein-tyrosine phosphatase dephosphorylates PGP to form phosphatidylglycerol (PG). Last, cardiolipin synthase catalyzes the synthesis of cardiolipin by transferring a phosphatidyl group from a second CDP-diacylglycerol to PG. It requires a divalent metal cation cofactor.

Reactions and transport:
1. NADH + Dihydroxyacetone phosphate + Hydrogen Ion => NAD + Glycerol 3-phosphate; catalyst: Glycerol-3-phosphate dehydrogenase [NAD(+)], cytoplasmic (Gpd1l)
2. Glycerol 3-phosphate + cis-Vaccenoyl-CoA => Coenzyme A + LPA(18:1(11Z)/0:0); catalyst: Glycerol-3-phosphate acyltransferase 2, mitochondrial (Gpat2)
3. Palmitoleyl-CoA + LPA(18:1(11Z)/0:0) => Coenzyme A + PA(18:1(11Z)/16:1(9Z)); catalyst: 1-acylglycerol-3-phosphate O-acyltransferase 1
4. Transport: PA(18:1(11Z)/16:1(9Z)) [Mitochondrial Outer Membrane] => PA(18:1(11Z)/16:1(9Z)) [Mitochondrial Inner Membrane]
5. Cytidine triphosphate + PA(18:1(11Z)/16:1(9Z)) => CDP-DG(18:1(11Z)/16:1(9Z)) + Pyrophosphate; catalyst: Phosphatidate cytidylyltransferase (Cds2); EC 2.7.7.41
6. CDP-DG(18:1(11Z)/16:1(9Z)) + Glycerol 3-phosphate => Cytidine monophosphate + PGP(18:1(11Z)/16:1(9Z)); catalyst: CDP-diacylglycerol--glycerol-3-phosphate 3-phosphatidyltransferase (Pgs1); EC 2.7.8.5
7. Water + PGP(18:1(11Z)/16:1(9Z)) => PG(18:1(11Z)/16:1(9Z)) + Phosphate; catalyst: Phosphatidylglycerophosphatase and protein-tyrosine phosphatase 1 (Ptpmt1)
8. CDP-DG(18:1(9Z)/16:0) + PG(18:1(11Z)/16:1(9Z)) => Cytidine monophosphate + CL(18:1(11Z)/16:1(9Z)/18:1(9Z)/16:0); catalyst: Cardiolipin synthase (CMP-forming) (Crls1)

Linked pathways:
Glycolysis via Dihydroxyacetone phosphate

Proteins:
Phosphatidate cytidylyltransferase (Cds2, G3V8W2); Phosphatidylglycerophosphatase and protein-tyrosine phosphatase 1 (Ptpmt1, G3V7B6); CDP-diacylglycerol--glycerol-3-phosphate 3-phosphatidyltransferase (Pgs1, D4A5W8); Cardiolipin synthase (CMP-forming) (Crls1, Q5U2V5); Glycerol-3-phosphate dehydrogenase [NAD(+)] (Gpd1l, D3ZAP9); Glycerol-3-phosphate acyltransferase 2, mitochondrial (Gpat2, D3ZI76); 1-acylglycerol-3-phosphate O-acyltransferase 1

Metabolites:
CDP-DG(18:1(11Z)/16:1(9Z)); CDP-DG(18:1(9Z)/16:0); CL(18:1(11Z)/16:1(9Z)/18:1(9Z)/16:0); Coenzyme A; Cytidine monophosphate; Cytidine triphosphate; Dihydroxyacetone phosphate; Glycerol 3-phosphate; Hydrogen Ion; LPA(18:1(11Z)/0:0); NAD; NADH; PA(18:1(11Z)/16:1(9Z)); PG(18:1(11Z)/16:1(9Z)); PGP(18:1(11Z)/16:1(9Z)); Palmitoleyl-CoA; Phosphate; Pyrophosphate; Water; cis-Vaccenoyl-CoA